One subsystem of AGORA 1.03 Neisseria flavescens SK114, a genome-scale metabolic model of Neisseria flavescens SK114: 5 reactions and 5 genes.

1. (5-Glutamyl)-peptide:amino-acid 5-glutamyltransferase
   L-3-Cyanoalanine + L-glutamate(1-) + proton <=> gamma-Glutamyl-beta-cyanoalanine + Water  (cytosol)
   Genes: g.2606.peg.1695

2. (5-Glutamyl)-peptide:amino-acid 5-glutamyltransferase
   L-3-Cyanoalanine + L-glutamate(1-) + 2 proton => gamma-Glutamyl-3-aminopropiononitrile + carbon dioxide + Water  (cytosol)
   Genes: g.2606.peg.1695

3. Alanyl Aminopeptidase (Cys-Gly), EC 3.4.11.1, 3.4.11.2, 3.4.11.23
   L-cysteinylglycine + Water => L-cysteine + Glycine  (cytosol)
   Genes: g.2606.peg.1436 or g.2606.peg.526 or g.2606.peg.573

4. Glutathione Synthetase, EC 6.3.2.3
   ATP + gamma-L-Glutamyl-L-cysteine + Glycine => ADP + Reduced glutathione + proton + hydrogenphosphate  (cytosol)
   Genes: g.2606.peg.82

5. Gamma-glutamyltransferase
   L-cysteinylglycine + L-glutamate(1-) => Reduced glutathione + Water  (cytosol)
   Genes: g.2606.peg.1695

Subsystem: Glutathione metabolism